Streptococcus_67 (cgj-tang/MAMBO_MCMC_run): Glycine, serine and threonine metabolism
Organism: an organism or community that the file does not name
12 reactions and 14 genes.
The model file names no subsystems; reactions are grouped by the subsystem or pathway that their identifiers have in BiGG, VMH, KEGG or MetaCyc, so a group may be only a fragment of its pathway.

1. L-Homoserine:NADP+ oxidoreductase, EC 1.1.1.3
   NADP + L-Homoserine <-> NADPH + H+ + L-Aspartate4-semialdehyde  (cytosol_0)
   Genes: kb|g.2790.peg.542

2. L-Homoserine:NAD+ oxidoreductase, EC 1.1.1.3
   NAD + L-Homoserine <-> NADH + H+ + L-Aspartate4-semialdehyde  (cytosol_0)
   Genes: kb|g.2790.peg.542

3. ATP:L-homoserine O-phosphotransferase, EC 2.7.1.39
   ATP + L-Homoserine <-> ADP + O-Phospho-L-homoserine  (cytosol_0)
   Genes: kb|g.2790.peg.905

4. O-Phospho-L-homoserine phospho-lyase (adding water), EC 4.2.3.1, 4.2.99.2
   H2O + O-Phospho-L-homoserine -> Phosphate + H+ + L-Threonine  (cytosol_0)
   Genes: kb|g.2790.peg.650

5. L-threonine ammonia-lyase, EC 4.3.1.19
   L-Threonine -> NH3 + 2-Oxobutyrate  (cytosol_0)
   Genes: kb|g.2790.peg.497

6. 5,10-Methylenetetrahydrofolate:glycine hydroxymethyltransferase, EC 2.1.2.1
   H2O + Glycine + 5-10-Methylenetetrahydrofolate <-> L-Serine + Tetrahydrofolate  (cytosol_0)
   Genes: kb|g.2790.peg.1449

7. L-Serine hydro-lyase (adding indoleglycerol-phosphate), EC 4.2.1.20
   L-Serine + Indoleglycerol phosphate -> H2O + L-Tryptophan + Glyceraldehyde3-phosphate  (cytosol_0)
   Genes: (kb|g.2790.peg.1229) and ((kb|g.2790.peg.1272) or (kb|g.2790.peg.1366))

8. L-serine ammonia-lyase, EC 4.2.1.13, 4.3.1.17, 4.3.1.19
   L-Serine -> NH3 + Pyruvate  (cytosol_0)
   Genes: (kb|g.2790.peg.505) and (kb|g.2790.peg.360)

9. ATP:L-aspartate 4-phosphotransferase, EC 2.7.2.4
   ATP + L-Aspartate + H+ <-> ADP + 4-Phospho-L-aspartate  (cytosol_0)
   Genes: kb|g.2790.peg.768

10. L-Aspartate-4-semialdehyde:NADP+ oxidoreductase (phosphorylating), EC 1.2.1.11
   NADPH + 4-Phospho-L-aspartate -> NADP + Phosphate + L-Aspartate4-semialdehyde  (cytosol_0)
   Genes: kb|g.2790.peg.1206

11. ATP:(R)-glycerate 3-phosphotransferase, EC 2.7.1.31
   ATP + Glycerate <-> ADP + 3-Phosphoglycerate  (cytosol_0)
   Genes: kb|g.2790.peg.655

12. L-O-Phosphoserine phosphohydrolase, EC 3.1.3.3
   H2O + phosphoserine -> Phosphate + L-Serine + H+  (cytosol_0)
   Genes: kb|g.2790.peg.134

Genes: kb|g.2790.peg.542, kb|g.2790.peg.497, kb|g.2790.peg.650, kb|g.2790.peg.1229, kb|g.2790.peg.1272, kb|g.2790.peg.1366, kb|g.2790.peg.905, kb|g.2790.peg.1449, kb|g.2790.peg.505, kb|g.2790.peg.360, kb|g.2790.peg.768, kb|g.2790.peg.655, kb|g.2790.peg.1206, kb|g.2790.peg.134